AGORA2 Staphylococcus aureus subsp aureus CIGC341D: Glycerophospholipid metabolism
Organism: Staphylococcus aureus subsp aureus CIGC341D
160 reactions and 22 genes.

1. 14-methyl-hexa-decanoyl-ACP[acyl-carrier-protein] transferase, EC 2.3.1.180
   14-methyl-hexa-decanoyl-ACP + CoA ⇌ acyl carrier protein + fa12coa,Anteiso-C17:0 CoA Anteisoheptadecanoyl-CoA  (cytosol)
   Genes: DH45_RS14220

2. 2-methylbutanoyl-CoA[acyl-carrier-protein] transferase, EC 2.3.1.180
   2-methylbutanoyl-CoA(4-) + acyl carrier protein ⇌ 2-methylbutanoyl-ACP,2-methylbutyryl-ACP + CoA  (cytosol)
   Genes: DH45_RS14220

3. 12-methyl-tetra-decanoyl-ACP[acyl-carrier-protein] transferase, EC 2.3.1.180
   12-methyl-tetra-decanoyl-ACP + CoA ⇌ acyl carrier protein + fa4coa,Anteiso-C15:0 CoA Anteisopentadecanoyl-CoA  (cytosol)
   Genes: DH45_RS14220

4. 2-methylpropionyl-CoA[acyl-carrier-protein] transferase, EC 2.3.1.180
   acyl carrier protein + isobutyryl-CoA(4-) ⇌ 2-methylpropionyl-ACP,isobutyryl-ACP + CoA  (cytosol)
   Genes: DH45_RS14220

5. 14-methyl-pentadecanoyl-ACP[acyl-carrier-protein] transferase, EC 2.3.1.180
   14-methyl-pentadecanoyl-ACP + CoA ⇌ acyl carrier protein + fa6coa,Iso-C16:0 CoA Isohexadecanoyl-CoA  (cytosol)
   Genes: DH45_RS14220

6. 15-methyl-hexa-decanoyl-ACP[acyl-carrier-protein] transferase, EC 2.3.1.180
   15-methyl-hexa-decanoyl-ACP + CoA ⇌ acyl carrier protein + fa11coa, Iso-C17:0 CoA Isoheptadecanoyl-CoA  (cytosol)
   Genes: DH45_RS14220

7. 13-methyl-tetra-decanoyl-ACP[acyl-carrier-protein] transferase, EC 2.3.1.180
   13-methyl-tetra-decanoyl-ACP + CoA ⇌ acyl carrier protein + fa3coa,Iso-C15:0 CoA Isopentadecanoyl-CoA  (cytosol)
   Genes: DH45_RS14220

8. 12-methyl-tridecanoyl-ACP[acyl-carrier-protein] transferase, EC 2.3.1.180
   12-methyl-tridecanoyl-ACP + CoA ⇌ acyl carrier protein + fa1coa,Iso-C14:0 CoA Isotetradecanoyl-CoA  (cytosol)
   Genes: DH45_RS14220

9. 3-methylbutanoyl-CoA[acyl-carrier-protein] transferase, EC 2.3.1.180
   acyl carrier protein + Isovaleryl-CoA ⇌ 3-methylbutanoyl-ACP,isovaleryl-ACP + CoA  (cytosol)
   Genes: DH45_RS14220

10. hexadecanoyl-ACP[acyl-carrier-protein] transferase, EC 2.3.1.180
   CoA + Palmitoyl-ACP (n-C16:0ACP) ⇌ acyl carrier protein + Palmitoyl-CoA (n-C16:0CoA)  (cytosol)
   Genes: DH45_RS14220

11. stearyl-ACP[acyl-carrier-protein] transferase, EC 2.3.1.180
   CoA + Octadecanoyl-ACP (n-C18:0ACP) ⇌ acyl carrier protein + Stearoyl-CoA (n-C18:0CoA)  (cytosol)
   Genes: DH45_RS14220

12. tetradecanoyl-ACP[acyl-carrier-protein] transferase, EC 2.3.1.180
   CoA + Myristoyl-ACP (n-C14:0ACP) ⇌ acyl carrier protein + Tetradecanoyl-CoA (n-C14:0CoA)  (cytosol)
   Genes: DH45_RS14220

13. myristoyl-1-acylglycerol-3-phosphate O-acyltransferase, EC 2.3.1.51
   1-tetradecanoyl-sn-glycerol 3-phosphate + Tetradecanoyl-CoA (n-C14:0CoA) → CoA + 1,2-ditetradecanoyl-sn-glycerol 3-phosphate  (cytosol)
   Genes: DH45_RS17225

14. CDP-diacylglycerol synthetase (n-C14:0), EC 2.7.7.41
   CTP + H+ + 1,2-ditetradecanoyl-sn-glycerol 3-phosphate → CDP-1,2-ditetradecanoylglycerol + Diphosphate  (cytosol)
   Genes: DH45_RS14390

15. Phosphatidylglycerol synthase (n-C14:0), EC 2.7.8.5
   CDP-1,2-ditetradecanoylglycerol + Glycerol 3-phosphate → CMP + H+ + Phosphatidylglycerophosphate (ditetradecanoyl, n-C14:0)  (cytosol)
   Genes: DH45_RS14495

16. stearoyl-1-acylglycerol-3-phosphate O-acyltransferase, EC 2.3.1.51
   1-octadecanoyl-sn-glycerol 3-phosphate + Stearoyl-CoA (n-C18:0CoA) → CoA + 1,2-dioctadecanoyl-sn-glycerol 3-phosphate  (cytosol)
   Genes: DH45_RS17225

17. CDP-diacylglycerol synthetase (n-C18:0), EC 2.7.7.41
   CTP + H+ + 1,2-dioctadecanoyl-sn-glycerol 3-phosphate → CDP-1,2-dioctadecanoylglycerol + Diphosphate  (cytosol)
   Genes: DH45_RS14390

18. Phosphatidylglycerol synthase (n-C18:0), EC 2.7.8.5
   CDP-1,2-dioctadecanoylglycerol + Glycerol 3-phosphate → CMP + H+ + Phosphatidylglycerophosphate (dioctadecanoyl, n-C18:0)  (cytosol)
   Genes: DH45_RS14495

19. phosphatidylglycerol phosphate phosphatase (n-C18:0), EC 3.1.3.27
   H2O + Phosphatidylglycerophosphate (dioctadecanoyl, n-C18:0) → Phosphatidylglycerol (dioctadecanoyl, n-C18:0) + phosphate  (cytosol)

20. stearoyl-cardiolipin synthase, EC 2.7.8.-
   2 Phosphatidylglycerol (dioctadecanoyl, n-C18:0) ⇌ cardiolipin (tetraoctadecanoyl, n-C18:0) + Glycerol  (cytosol)
   Genes: DH45_RS14820 or DH45_RS18905

21. myristoyl-cardiolipin synthase, EC 2.7.8.-
   2 Phosphatidylglycerol (ditetradecanoyl, n-C14:0) ⇌ cardiolipin (tetratetradecanoyl, n-C14:0) + Glycerol  (cytosol)
   Genes: DH45_RS18905 or DH45_RS14820

22. palmitoyl-cardiolipin synthase, EC 2.7.8.-
   2 Phosphatidylglycerol (dihexadecanoyl, n-C16:0) ⇌ cardiolipin (tetrahexadecanoyl, n-C16:0) + Glycerol  (cytosol)
   Genes: DH45_RS18905 or DH45_RS14820

23. anteisopentadecanoyl-cardiolipin synthase, EC 2.7.8.-
   2 Phosphatidylglycerol (12-methyl-tetradecanoyl, anteiso-C15) ⇌ cardiolipin (12-methyl-tetradecanoyl, anteiso-C15) + Glycerol  (cytosol)
   Genes: DH45_RS14820 or DH45_RS18905

24. anteisoheptadecanoyl-cardiolipin synthase, EC 2.7.8.-
   2 Phosphatidylglycerol (14-methyl-hexadecanoyl, anteiso-C17) ⇌ cardiolipin (14-methyl-hexadecanoyl, anteiso-C17) + Glycerol  (cytosol)
   Genes: DH45_RS18905 or DH45_RS14820

25. isotetradecanoyl-cardiolipin synthase, EC 2.7.8.-
   2 Phosphatidylglycerol (12-methyltridecanoyl, iso-C14) ⇌ cardiolipin (12-methyl-tridecanoyl, iso-C14) + Glycerol  (cytosol)
   Genes: DH45_RS18905 or DH45_RS14820

26. isopentadecanoyl-cardiolipin synthase, EC 2.7.8.-
   2 Phosphatidylglycerol (13-methyltetradecanoyl, iso-C15) ⇌ cardiolipin (13-methyl-tetradecanoyl, iso-C15) + Glycerol  (cytosol)
   Genes: DH45_RS14820 or DH45_RS18905

27. isohexadecanoyl-cardiolipin synthase, EC 2.7.8.-
   2 Phosphatidylglycerol (14-methylpentadecanoyl, iso-C16) ⇌ cardiolipin (14-methyl-pentadecanoyl, iso-C16) + Glycerol  (cytosol)
   Genes: DH45_RS18905 or DH45_RS14820

28. isoheptadecanoyl-cardiolipin synthase, EC 2.7.8.-
   2 Phosphatidylglycerol (15-methyl-hexadecanoyl, iso-C17) ⇌ cardiolipin (15-methyl-hexadecanoyl, iso-C17) + Glycerol  (cytosol)
   Genes: DH45_RS14820 or DH45_RS18905

29. Glycerol Kinase, EC 2.7.1.30
   ATP + Glycerol → ADP + Glycerol 3-phosphate + H+  (cytosol)
   Genes: DH45_RS14575

30. glycerol-3-phosphate acyltransferase (C12:0), EC 2.3.1.15
   Dodecanoyl-ACP (n-C12:0ACP) + Glycerol 3-phosphate → 1-acyl-sn-glycerol 3-phosphate(2-) + acyl carrier protein  (cytosol)
   Genes: DH45_RS14215 and DH45_RS15010

31. 1-tetradecanoyl-sn-glycerol 3-phosphate O-acyltransferase (n-C12:0), EC 2.3.1.51
   1-acyl-sn-glycerol 3-phosphate(2-) + Dodecanoyl-ACP (n-C12:0ACP) → acyl carrier protein + 1,2-didodecanoyl-sn-glycerol 3-phosphate  (cytosol)
   Genes: DH45_RS17225

32. CDP-diacylglycerol synthetase (n-C12:0), EC 2.7.7.41
   CTP + H+ + 1,2-didodecanoyl-sn-glycerol 3-phosphate → CDP-1,2-didodecanoylglycerol + Diphosphate  (cytosol)
   Genes: DH45_RS14390

33. Phosphatidylglycerol synthase (n-C12:0), EC 2.7.8.5
   CDP-1,2-didodecanoylglycerol + Glycerol 3-phosphate → CMP + H+ + Phosphatidylglycerophosphate (didodecanoyl, n-C12:0)  (cytosol)
   Genes: DH45_RS14495

34. Lysophospholipase L1 (2-acylglycerophosphotidate, n-C12:0), EC 3.1.1.5
   1-acyl-sn-glycerol 3-phosphate(2-) + H2O → laurate + Glycerol 3-phosphate + H+  (cytosol)
   Genes: DH45_RS17445 or DH45_RS14585

35. glycerol-3-phosphate acyltransferase (C14:0), EC 2.3.1.15
   Glycerol 3-phosphate + Myristoyl-ACP (n-C14:0ACP) → 1-tetradecanoyl-sn-glycerol 3-phosphate + acyl carrier protein  (cytosol)
   Genes: DH45_RS14215 and DH45_RS15010

36. 1-tetradecanoyl-sn-glycerol 3-phosphate O-acyltransferase (n-C14:0), EC 2.3.1.51
   1-tetradecanoyl-sn-glycerol 3-phosphate + Myristoyl-ACP (n-C14:0ACP) → acyl carrier protein + 1,2-ditetradecanoyl-sn-glycerol 3-phosphate  (cytosol)
   Genes: DH45_RS17225

37. Lysophospholipase L1 (2-acylglycerophosphotidate, n-C14:0), EC 3.1.1.5
   1-tetradecanoyl-sn-glycerol 3-phosphate + H2O → Glycerol 3-phosphate + H+ + tetradecanoate (n-C14:0)  (cytosol)
   Genes: DH45_RS14585 or DH45_RS17445

38. glycerol-3-phosphate acyltransferase (C14:1), EC 2.3.1.15
   Glycerol 3-phosphate + cis-tetradec-7-enoyl-[acyl-carrier protein] (n-C14:1) → 1-tetradec-7-enoyl-sn-glycerol 3-phosphate + acyl carrier protein  (cytosol)
   Genes: DH45_RS15010 and DH45_RS14215

39. 1-tetradec-7-enoyl-sn-glycerol 3-phosphate O-acyltransferase (n-C14:1), EC 2.3.1.51
   1-tetradec-7-enoyl-sn-glycerol 3-phosphate + cis-tetradec-7-enoyl-[acyl-carrier protein] (n-C14:1) → acyl carrier protein + 1,2-ditetradec-7-enoyl-sn-glycerol 3-phosphate  (cytosol)
   Genes: DH45_RS17225

40. CDP-diacylglycerol synthetase (n-C14:1), EC 2.7.7.41
   CTP + H+ + 1,2-ditetradec-7-enoyl-sn-glycerol 3-phosphate → CDP-1,2-ditetradec-7-enoylglycerol + Diphosphate  (cytosol)
   Genes: DH45_RS14390

41. Phosphatidylglycerol synthase (n-C14:1), EC 2.7.8.5
   CDP-1,2-ditetradec-7-enoylglycerol + Glycerol 3-phosphate → CMP + H+ + Phosphatidylglycerophosphate (ditetradec-7-enoyl, n-C14:1)  (cytosol)
   Genes: DH45_RS14495

42. Lysophospholipase L1 (2-acylglycerophosphotidate, n-C14:1), EC 3.1.1.5
   1-tetradec-7-enoyl-sn-glycerol 3-phosphate + H2O → Glycerol 3-phosphate + H+ + tetradecenoate (n-C14:1)  (cytosol)
   Genes: DH45_RS14585 or DH45_RS17445

43. glycerol-3-phosphate acyltransferase (C16:0), EC 2.3.1.15
   Glycerol 3-phosphate + Palmitoyl-ACP (n-C16:0ACP) → 1-hexadecanoyl-sn-glycerol 3-phosphate + acyl carrier protein  (cytosol)
   Genes: DH45_RS15010 and DH45_RS14215

44. palmitoyl-1-acylglycerol-3-phosphate O-acyltransferase, EC 2.3.1.51
   1-hexadecanoyl-sn-glycerol 3-phosphate + Palmitoyl-CoA (n-C16:0CoA) → CoA + 1,2-dihexadecanoyl-sn-glycerol 3-phosphate  (cytosol)
   Genes: DH45_RS17225

45. CDP-diacylglycerol synthetase (n-C16:0), EC 2.7.7.41
   CTP + H+ + 1,2-dihexadecanoyl-sn-glycerol 3-phosphate → CDP-1,2-dihexadecanoylglycerol + Diphosphate  (cytosol)
   Genes: DH45_RS14390

46. Phosphatidylglycerol synthase (n-C16:0), EC 2.7.8.5
   CDP-1,2-dihexadecanoylglycerol + Glycerol 3-phosphate → CMP + H+ + Phosphatidylglycerophosphate (dihexadecanoyl, n-C16:0)  (cytosol)
   Genes: DH45_RS14495

47. 1-hexadecanoyl-sn-glycerol 3-phosphate O-acyltransferase (n-C16:0), EC 2.3.1.51
   1-hexadecanoyl-sn-glycerol 3-phosphate + Palmitoyl-ACP (n-C16:0ACP) → acyl carrier protein + 1,2-dihexadecanoyl-sn-glycerol 3-phosphate  (cytosol)
   Genes: DH45_RS17225

48. Lysophospholipase L1 (2-acylglycerophosphotidate, n-C16:0), EC 3.1.1.5
   1-hexadecanoyl-sn-glycerol 3-phosphate + H2O → Glycerol 3-phosphate + H+ + Hexadecanoate (n-C16:0)  (cytosol)
   Genes: DH45_RS17445 or DH45_RS14585

49. glycerol-3-phosphate acyltransferase (C16:1), EC 2.3.1.15
   Glycerol 3-phosphate + cis-hexadec-9-enoyl-[acyl-carrier protein] (n-C16:1) → 1-hexadec-9-enoyl-sn-glycerol 3-phosphate + acyl carrier protein  (cytosol)
   Genes: DH45_RS14215 and DH45_RS15010

50. 1-hexadec-7-enoyl-sn-glycerol 3-phosphate O-acyltransferase (n-C16:1), EC 2.3.1.51
   1-hexadec-9-enoyl-sn-glycerol 3-phosphate + cis-hexadec-9-enoyl-[acyl-carrier protein] (n-C16:1) → acyl carrier protein + 1,2-dihexadec-9-enoyl-sn-glycerol 3-phosphate  (cytosol)
   Genes: DH45_RS17225

51. CDP-diacylglycerol synthetase (n-C16:1), EC 2.7.7.41
   CTP + H+ + 1,2-dihexadec-9-enoyl-sn-glycerol 3-phosphate → CDP-1,2-dihexadec-9-enoylglycerol + Diphosphate  (cytosol)
   Genes: DH45_RS14390

52. Phosphatidylglycerol synthase (n-C16:1), EC 2.7.8.5
   CDP-1,2-dihexadec-9-enoylglycerol + Glycerol 3-phosphate → CMP + H+ + Phosphatidylglycerophosphate (dihexadec-9-enoyl, n-C16:1)  (cytosol)
   Genes: DH45_RS14495

53. Lysophospholipase L1 (2-acylglycerophosphotidate, n-C16:1), EC 3.1.1.5
   1-hexadec-9-enoyl-sn-glycerol 3-phosphate + H2O → Glycerol 3-phosphate + H+ + Hexadecenoate (n-C16:1)  (cytosol)
   Genes: DH45_RS17445 or DH45_RS14585

54. glycerol-3-phosphate acyltransferase (C18:0), EC 2.3.1.15
   Glycerol 3-phosphate + Octadecanoyl-ACP (n-C18:0ACP) → 1-octadecanoyl-sn-glycerol 3-phosphate + acyl carrier protein  (cytosol)
   Genes: DH45_RS15010 and DH45_RS14215

55. 1-octadecanoyl-sn-glycerol 3-phosphate O-acyltransferase (n-C18:0), EC 2.3.1.51
   1-octadecanoyl-sn-glycerol 3-phosphate + Octadecanoyl-ACP (n-C18:0ACP) → acyl carrier protein + 1,2-dioctadecanoyl-sn-glycerol 3-phosphate  (cytosol)
   Genes: DH45_RS17225

56. Phosphatidate phosphatase (n-C18:0), EC 3.1.3.4
   H2O + 1,2-dioctadecanoyl-sn-glycerol 3-phosphate → 1,2-Diacyl-sn-glycerol (dioctadecanoyl, n-C18:0) + phosphate  (cytosol)

57. diacylglycerol kinase (n-C18:0), EC 2.7.1.107
   1,2-Diacyl-sn-glycerol (dioctadecanoyl, n-C18:0) + ATP → ADP + H+ + 1,2-dioctadecanoyl-sn-glycerol 3-phosphate  (cytosol)
   Genes: DH45_RS16390

58. Lysophospholipase L1 (2-acylglycerophosphotidate, n-C18:0), EC 3.1.1.5
   1-octadecanoyl-sn-glycerol 3-phosphate + H2O → Glycerol 3-phosphate + H+ + octadecanoate (n-C18:0)  (cytosol)
   Genes: DH45_RS17445 or DH45_RS14585

59. glycerol-3-phosphate acyltransferase (C18:1), EC 2.3.1.15
   Glycerol 3-phosphate + cis-octadec-11-enoyl-[acyl-carrier protein] (n-C18:1) → 1-octadec-11-enoyl-sn-glycerol 3-phosphate + acyl carrier protein  (cytosol)
   Genes: DH45_RS15010 and DH45_RS14215

60. 1-octadec-7-enoyl-sn-glycerol 3-phosphate O-acyltransferase (n-C18:1), EC 2.3.1.51
   1-octadec-11-enoyl-sn-glycerol 3-phosphate + cis-octadec-11-enoyl-[acyl-carrier protein] (n-C18:1) → acyl carrier protein + 1,2-dioctadec-11-enoyl-sn-glycerol 3-phosphate  (cytosol)
   Genes: DH45_RS17225

61. CDP-diacylglycerol synthetase (n-C18:1), EC 2.7.7.41
   CTP + H+ + 1,2-dioctadec-11-enoyl-sn-glycerol 3-phosphate → CDP-1,2-dioctadec-11-enoylglycerol + Diphosphate  (cytosol)
   Genes: DH45_RS14390

62. Phosphatidylglycerol synthase (n-C18:1), EC 2.7.8.5
   CDP-1,2-dioctadec-11-enoylglycerol + Glycerol 3-phosphate → CMP + H+ + Phosphatidylglycerophosphate (dioctadec-11-enoyl, n-C18:1)  (cytosol)
   Genes: DH45_RS14495

63. Lysophospholipase L1 (2-acylglycerophosphotidate, n-C18:1), EC 3.1.1.5
   1-octadec-11-enoyl-sn-glycerol 3-phosphate + H2O → Glycerol 3-phosphate + H+ + octadecenoate (n-C18:1)  (cytosol)
   Genes: DH45_RS17445 or DH45_RS14585

64. anteisopentadecanoyl-glycerol-3-phosphate O-acyltransferase, EC 2.3.1.15
   fa4coa,Anteiso-C15:0 CoA Anteisopentadecanoyl-CoA + Glycerol 3-phosphate + H+ → 1-anteisopentadecanoyl-sn-glycerol 3-phosphate (12-methyl-tetradecanoyl, anteiso-C15) + CoA  (cytosol)
   Genes: DH45_RS15010 and DH45_RS14215

65. anteisopentadecanoyl-1-acylglycerol-3-phosphate O-acyltransferase, EC 2.3.1.51
   1-anteisopentadecanoyl-sn-glycerol 3-phosphate (12-methyl-tetradecanoyl, anteiso-C15) + fa4coa,Anteiso-C15:0 CoA Anteisopentadecanoyl-CoA → CoA + H+ + 1,2-dianteisopentadecanoyl-sn-glycerol 3-phosphate (12-methyl-tetradecanoyl, anteiso-C15)  (cytosol)
   Genes: DH45_RS17225

66. anteisopentadecanoyl-phosphatidate cytidylyltransferase, EC 2.7.7.41
   CTP + H+ + 1,2-dianteisopentadecanoyl-sn-glycerol 3-phosphate (12-methyl-tetradecanoyl, anteiso-C15) → CDP-1,2-dianteisopentadecanoylglycerol (12-methyl-tetradecanoyl, anteiso-C15) + Diphosphate  (cytosol)
   Genes: DH45_RS14390

67. anteisopentadecanoyl-CDPdiacylglycerolsn-glycerol-3-phosphate 3-phosphatidyltransferase, EC 2.7.8.5
   CDP-1,2-dianteisopentadecanoylglycerol (12-methyl-tetradecanoyl, anteiso-C15) + Glycerol 3-phosphate → CMP + H+ + Phosphatidylglycerophosphate (12-methyl-tetradecanoyl, anteiso-C15)  (cytosol)
   Genes: DH45_RS14495

68. anteisoheptadecanoyl-glycerol-3-phosphate O-acyltransferase, EC 2.3.1.15
   fa12coa,Anteiso-C17:0 CoA Anteisoheptadecanoyl-CoA + Glycerol 3-phosphate → 1-anteisoheptadecanoyl-sn-glycerol 3-phosphate (14-methyl-hexadecanoyl, anteiso-C17) + CoA  (cytosol)
   Genes: DH45_RS14215 and DH45_RS15010

69. anteisoheptadecanoyl-1-acylglycerol-3-phosphate O-acyltransferase, EC 2.3.1.51
   1-anteisoheptadecanoyl-sn-glycerol 3-phosphate (14-methyl-hexadecanoyl, anteiso-C17) + fa12coa,Anteiso-C17:0 CoA Anteisoheptadecanoyl-CoA → CoA + 1,2-dianteisoheptadecanoyl-sn-glycerol 3-phosphate (14-methyl-hexadecanoyl, anteiso-C17)  (cytosol)
   Genes: DH45_RS17225

70. anteisoheptadecanoyl-phosphatidate cytidylyltransferase, EC 2.7.7.41
   CTP + H+ + 1,2-dianteisoheptadecanoyl-sn-glycerol 3-phosphate (14-methyl-hexadecanoyl, anteiso-C17) → CDP-1,2-dianteisoheptadecanoylglycerol (14-methyl-hexadecanoyl, anteiso-C17) + Diphosphate  (cytosol)
   Genes: DH45_RS14390

71. anteisoheptadecanoyl-CDPdiacylglycerolsn-glycerol-3-phosphate 3-phosphatidyltransferase, EC 2.7.8.5
   CDP-1,2-dianteisoheptadecanoylglycerol (14-methyl-hexadecanoyl, anteiso-C17) + Glycerol 3-phosphate → CMP + H+ + Phosphatidylglycerophosphate (14-methyl-hexadecanoyl, anteiso-C17)  (cytosol)
   Genes: DH45_RS14495

72. anteisoheptadecanoyl-Phosphatidylglycerophosphate phosphohydrolase, EC 3.1.3.27
   H2O + Phosphatidylglycerophosphate (14-methyl-hexadecanoyl, anteiso-C17) → Phosphatidylglycerol (14-methyl-hexadecanoyl, anteiso-C17) + phosphate  (cytosol)

73. anteisoheptadecanoyl-CDPdiacylglycerol-serine O-phosphatidyltransferase, EC 2.7.8.8
   CDP-1,2-dianteisoheptadecanoylglycerol (14-methyl-hexadecanoyl, anteiso-C17) + L-serine → CMP + H+ + Phosphatidylserine (14-methyl-hexadecanoyl, anteiso-C17)  (cytosol)

74. anteisoheptadecanoyl-phosphatidylserine decarboxylase, EC 4.1.1.65
   H+ + Phosphatidylserine (14-methyl-hexadecanoyl, anteiso-C17) → CO2 + Phosphatidylethanolamine (14-methyl-hexadecanoyl, anteiso-C17)  (cytosol)

75. anteisoheptadecanoyl-phosphatidic acid phosphatase, EC 3.1.3.4
   H2O + 1,2-dianteisoheptadecanoyl-sn-glycerol 3-phosphate (14-methyl-hexadecanoyl, anteiso-C17) → 1,2-Dianteisoheptadecanoyl-sn-glycerol + phosphate  (cytosol)

76. anteisoheptadecanoyl-UDP-glucosyltransferase (monoglucosyl)
   1,2-Dianteisoheptadecanoyl-sn-glycerol + UDPglucose ⇌ H+ + Monoglucosyl-1,2 dianteisoheptadecanoylglycerol + UDP  (cytosol)
   Genes: DH45_RS0103640

77. anteisoheptadecanoyl-UDP-glucosyltransferase (diglucosyl)
   Monoglucosyl-1,2 dianteisoheptadecanoylglycerol + UDPglucose ⇌ Diglucosyl-1,2 dianteisoheptadecanoylglycerol + H+ + UDP  (cytosol)
   Genes: DH45_RS0103640

78. anteisoheptadecanoyl-Diacylglycerol kinase, EC 2.7.1.107
   1,2-Dianteisoheptadecanoyl-sn-glycerol + ATP → ADP + H+ + 1,2-dianteisoheptadecanoyl-sn-glycerol 3-phosphate (14-methyl-hexadecanoyl, anteiso-C17)  (cytosol)
   Genes: DH45_RS16390

79. isotetradecanoyl-glycerol-3-phosphate O-acyltransferase, EC 2.3.1.15
   Glycerol 3-phosphate + H+ + fa1coa,Iso-C14:0 CoA Isotetradecanoyl-CoA → 1-isotetradecanoyl-sn-glycerol 3-phosphate (12-methyl-tridecanoyl, iso-C14) + CoA  (cytosol)
   Genes: DH45_RS14215 and DH45_RS15010

80. isotetradecanoyl-1-acylglycerol-3-phosphate O-acyltransferase, EC 2.3.1.51
   1-isotetradecanoyl-sn-glycerol 3-phosphate (12-methyl-tridecanoyl, iso-C14) + fa1coa,Iso-C14:0 CoA Isotetradecanoyl-CoA → CoA + H+ + 1,2-diisotetradecanoyl-sn-glycerol 3-phosphate (12-methyl-tridecanoyl, iso-C14)  (cytosol)
   Genes: DH45_RS17225

81. isotetradecanoyl-phosphatidate cytidylyltransferase, EC 2.7.7.41
   CTP + H+ + 1,2-diisotetradecanoyl-sn-glycerol 3-phosphate (12-methyl-tridecanoyl, iso-C14) → CDP-1,2-diisotetradecanoylglycerol (12-methyl-tridecanoyl, iso-C14) + Diphosphate  (cytosol)
   Genes: DH45_RS14390

82. isotetradecanoyl-CDPdiacylglycerolsn-glycerol-3-phosphate 3-phosphatidyltransferase, EC 2.7.8.5
   CDP-1,2-diisotetradecanoylglycerol (12-methyl-tridecanoyl, iso-C14) + Glycerol 3-phosphate → CMP + H+ + Phosphatidylglycerophosphate (12-methyltridecanoyl, iso-C14)  (cytosol)
   Genes: DH45_RS14495

83. isopentadecanoyl-glycerol-3-phosphate O-acyltransferase, EC 2.3.1.15
   Glycerol 3-phosphate + H+ + fa3coa,Iso-C15:0 CoA Isopentadecanoyl-CoA → 1-isopentadecanoyl-sn-glycerol 3-phosphate (13-methyl-tetradecanoyl, iso-C15) + CoA  (cytosol)
   Genes: DH45_RS15010 and DH45_RS14215

84. isopentadecanoyl-1-acylglycerol-3-phosphate O-acyltransferase, EC 2.3.1.51
   1-isopentadecanoyl-sn-glycerol 3-phosphate (13-methyl-tetradecanoyl, iso-C15) + fa3coa,Iso-C15:0 CoA Isopentadecanoyl-CoA → CoA + H+ + 1,2-diisopentadecanoyl-sn-glycerol 3-phosphate (13-methyl-tetradecanoyl, iso-C15)  (cytosol)
   Genes: DH45_RS17225

85. isopentadecanoyl-phosphatidate cytidylyltransferase, EC 2.7.7.41
   CTP + H+ + 1,2-diisopentadecanoyl-sn-glycerol 3-phosphate (13-methyl-tetradecanoyl, iso-C15) → CDP-1,2-diisopentadecanoylglycerol (13-methyl-tetradecanoyl, iso-C15) + Diphosphate  (cytosol)
   Genes: DH45_RS14390

86. isopentadecanoyl-CDPdiacylglycerolsn-glycerol-3-phosphate 3-phosphatidyltransferase, EC 2.7.8.5
   CDP-1,2-diisopentadecanoylglycerol (13-methyl-tetradecanoyl, iso-C15) + Glycerol 3-phosphate → CMP + H+ + Phosphatidylglycerophosphate (13-methyltetradecanoyl, iso-C15)  (cytosol)
   Genes: DH45_RS14495

87. isohexadecanoyl-glycerol-3-phosphate O-acyltransferase, EC 2.3.1.15
   Glycerol 3-phosphate + H+ + fa6coa,Iso-C16:0 CoA Isohexadecanoyl-CoA → 1-isohexadecanoyl-sn-glycerol 3-phosphate (14-methyl-pentadecanoyl, iso-C16) + CoA  (cytosol)
   Genes: DH45_RS14215 and DH45_RS15010

88. isohexadecanoyl-1-acylglycerol-3-phosphate O-acyltransferase, EC 2.3.1.51
   1-isohexadecanoyl-sn-glycerol 3-phosphate (14-methyl-pentadecanoyl, iso-C16) + fa6coa,Iso-C16:0 CoA Isohexadecanoyl-CoA → CoA + H+ + 1,2-diisohexadecanoyl-sn-glycerol 3-phosphate (14-methyl-pentadecanoyl, iso-C16)  (cytosol)
   Genes: DH45_RS17225

89. isohexadecanoyl-phosphatidate cytidylyltransferase, EC 2.7.7.41
   CTP + H+ + 1,2-diisohexadecanoyl-sn-glycerol 3-phosphate (14-methyl-pentadecanoyl, iso-C16) → CDP-1,2-diisohexadecanoylglycerol (14-methyl-pentadecanoyl, iso-C16) + Diphosphate  (cytosol)
   Genes: DH45_RS14390

90. isohexadecanoyl-CDPdiacylglycerolsn-glycerol-3-phosphate 3-phosphatidyltransferase, EC 2.7.8.5
   CDP-1,2-diisohexadecanoylglycerol (14-methyl-pentadecanoyl, iso-C16) + Glycerol 3-phosphate → CMP + H+ + Phosphatidylglycerophosphate (14-methylpentadecanoyl, iso-C16)  (cytosol)
   Genes: DH45_RS14495

91. isoheptadecanoyl-glycerol-3-phosphate O-acyltransferase, EC 2.3.1.15
   Glycerol 3-phosphate + fa11coa, Iso-C17:0 CoA Isoheptadecanoyl-CoA → 1-isoheptadecanoyl-sn-glycerol 3-phosphate (15-methyl-hexadecanoyl, iso-C17) + CoA  (cytosol)
   Genes: DH45_RS15010 and DH45_RS14215

92. isoheptadecanoyl-1-acylglycerol-3-phosphate O-acyltransferase, EC 2.3.1.51
   1-isoheptadecanoyl-sn-glycerol 3-phosphate (15-methyl-hexadecanoyl, iso-C17) + fa11coa, Iso-C17:0 CoA Isoheptadecanoyl-CoA → CoA + 1,2-diisoheptadecanoyl-sn-glycerol 3-phosphate (15-methyl-hexadecanoyl, iso-C17)  (cytosol)
   Genes: DH45_RS17225

93. isoheptadecanoyl-phosphatidate cytidylyltransferase, EC 2.7.7.41
   CTP + H+ + 1,2-diisoheptadecanoyl-sn-glycerol 3-phosphate (15-methyl-hexadecanoyl, iso-C17) → CDP-1,2-diisoheptadecanoylglycerol (15-methyl-hexadecanoyl, iso-C17) + Diphosphate  (cytosol)
   Genes: DH45_RS14390

94. isoheptadecanoyl-CDPdiacylglycerolsn-glycerol-3-phosphate 3-phosphatidyltransferase, EC 2.7.8.5
   CDP-1,2-diisoheptadecanoylglycerol (15-methyl-hexadecanoyl, iso-C17) + Glycerol 3-phosphate → CMP + H+ + Phosphatidylglycerophosphate (15-methyl-hexadecanoyl, iso-C17)  (cytosol)
   Genes: DH45_RS14495

95. isoheptadecanoyl-Phosphatidylglycerophosphate phosphohydrolase, EC 3.1.3.27
   H2O + Phosphatidylglycerophosphate (15-methyl-hexadecanoyl, iso-C17) → Phosphatidylglycerol (15-methyl-hexadecanoyl, iso-C17) + phosphate  (cytosol)

96. isoheptadecanoyl-CDPdiacylglycerol-serine O-phosphatidyltransferase, EC 2.7.8.8
   CDP-1,2-diisoheptadecanoylglycerol (15-methyl-hexadecanoyl, iso-C17) + L-serine → CMP + H+ + Phosphatidylserine (15-methyl-hexadecanoyl, iso-C17)  (cytosol)

97. isoheptadecanoyl-phosphatidylserine decarboxylase, EC 4.1.1.65
   H+ + Phosphatidylserine (15-methyl-hexadecanoyl, iso-C17) → CO2 + Phosphatidylethanolamine (15-methyl-hexadecanoyl, iso-C17)  (cytosol)

98. isoheptadecanoyl-phosphatidic acid phosphatase, EC 3.1.3.4
   H2O + 1,2-diisoheptadecanoyl-sn-glycerol 3-phosphate (15-methyl-hexadecanoyl, iso-C17) → 1,2-Diisoheptadecanoyl-sn-glycerol + phosphate  (cytosol)

99. isoheptadecanoyl-Diacylglycerol kinase, EC 2.7.1.107
   1,2-Diisoheptadecanoyl-sn-glycerol + ATP → ADP + H+ + 1,2-diisoheptadecanoyl-sn-glycerol 3-phosphate (15-methyl-hexadecanoyl, iso-C17)  (cytosol)
   Genes: DH45_RS16390

100. glycerol-3-phosphate cytidylyltransferase, EC 2.7.7.39
   CTP + Glycerol 3-phosphate + H+ → CDPglycerol + Diphosphate  (cytosol)
   Genes: DH45_RS10495

101. Glycerol-3-Phosphate Dehydrogenase (NAD), EC 1.1.1.94
   Glycerol 3-phosphate + NAD+ ⇌ Dihydroxyacetone phosphate + H+ + NADH  (cytosol)
   Genes: DH45_RS15620

102. Alkaline Phosphatase, EC 3.1.3.1
   Dihydroxyacetone phosphate + H2O → glycerone + phosphate  (cytosol)
   Genes: DH45_RS06780

103. glycerol-3-phosphate dehydrogenase (NADP), EC 1.1.1.94
   Glycerol 3-phosphate + NADP+ → Dihydroxyacetone phosphate + H+ + NADPH  (cytosol)
   Genes: DH45_RS15620

104. glycerol-3-phosphate dehydrogenase (ubiquinone-8), EC 1.1.99.5
   Glycerol 3-phosphate + Ubiquinone-8 → Dihydroxyacetone phosphate + Ubiquinol-8  (cytosol)
   Genes: DH45_RS14580

105. glycerol-3-phosphate dehydrogenase (menaquinone-8), EC 1.1.99.5
   Glycerol 3-phosphate + Menaquinone 8 → Dihydroxyacetone phosphate + Menaquinol 8  (cytosol)
   Genes: DH45_RS14580

106. glycerol-3-phosphate dehydrogenase (demethylmenaquinone-8), EC 1.1.99.5
   2-Demethylmenaquinone 8 + Glycerol 3-phosphate → 2-Demethylmenaquinol 8 + Dihydroxyacetone phosphate  (cytosol)
   Genes: DH45_RS14580

107. glycerol 3 phosphate dehydrogenase FAD irreversible
   FAD + Glycerol 3-phosphate → Dihydroxyacetone phosphate + FADH2  (cytosol)
   Genes: DH45_RS14580

108. Phosphatidylserine syntase (n-C18:0), EC 2.7.8.8
   CDP-1,2-dioctadecanoylglycerol + L-serine → CMP + H+ + phosphatidylserine (dioctadecanoyl, n-C18:0)  (cytosol)

109. Phosphatidylserine decarboxylase (n-C18:0), EC 4.1.1.65
   H+ + phosphatidylserine (dioctadecanoyl, n-C18:0) → CO2 + phosphatidylethanolamine (dioctadecanoyl, n-C18:0)  (cytosol)

110. anteisopentadecanoyl-UDP-glucosyltransferase (monoglucosyl)
   1,2-Dianteisopentadecanoyl-sn-glycerol + UDPglucose ⇌ H+ + Monoglucosyl-1,2 dianteisopentadecanoylglycerol + UDP  (cytosol)
   Genes: DH45_RS0103640

111. anteisopentadecanoyl-UDP-glucosyltransferase (diglucosyl)
   Monoglucosyl-1,2 dianteisopentadecanoylglycerol + UDPglucose ⇌ Diglucosyl-1,2 dianteisopentadecanoylglycerol + H+ + UDP  (cytosol)
   Genes: DH45_RS0103640

112. 6-carboxyhexanoate-CoA ligase, EC 6.2.1.14
   ATP + CoA + Pimelate → AMP + Pimeloyl-CoA + Diphosphate  (cytosol)

113. diacylglycerol kinase (n-C12:0), EC 2.7.1.107
   1,2-Diacyl-sn-glycerol (didodecanoyl, n-C12:0) + ATP → ADP + H+ + 1,2-didodecanoyl-sn-glycerol 3-phosphate  (cytosol)
   Genes: DH45_RS16390

114. diacylglycerol kinase (n-C14:0), EC 2.7.1.107
   1,2-Diacyl-sn-glycerol (ditetradecanoyl, n-C14:0) + ATP → ADP + H+ + 1,2-ditetradecanoyl-sn-glycerol 3-phosphate  (cytosol)
   Genes: DH45_RS16390

115. diacylglycerol kinase (n-C14:1), EC 2.7.1.107
   1,2-Diacyl-sn-glycerol (ditetradec-7-enoyl, n-C14:1) + ATP → ADP + H+ + 1,2-ditetradec-7-enoyl-sn-glycerol 3-phosphate  (cytosol)
   Genes: DH45_RS16390

116. diacylglycerol kinase (n-C16:0), EC 2.7.1.107
   1,2-Diacyl-sn-glycerol (dihexadecanoyl, n-C16:0) + ATP → ADP + H+ + 1,2-dihexadecanoyl-sn-glycerol 3-phosphate  (cytosol)
   Genes: DH45_RS16390

117. diacylglycerol kinase (n-C16:1), EC 2.7.1.107
   1,2-Diacyl-sn-glycerol (dihexadec-9-enoyl, n-C16:1) + ATP → ADP + H+ + 1,2-dihexadec-9-enoyl-sn-glycerol 3-phosphate  (cytosol)
   Genes: DH45_RS16390

118. diacylglycerol kinase (n-C18:1), EC 2.7.1.107
   1,2-Diacyl-sn-glycerol (dioctadec-11-enoyl, n-C18:1) + ATP → ADP + H+ + 1,2-dioctadec-11-enoyl-sn-glycerol 3-phosphate  (cytosol)
   Genes: DH45_RS16390

119. Glycerophosphodiester Phosphodiesterase (Glycerophosphocholine), EC 3.1.4.2, 3.1.4.46
   sn-Glycero-3-phosphocholine + H2O → Choline + Glycerol 3-phosphate + H+  (cytosol)
   Genes: (DH45_RS04220 or DH45_RS12615 or DH45_RS17190) or (DH45_RS08325 or DH45_RS11770)

120. anteisopentadecanoyl-Diacylglycerol kinase, EC 2.7.1.107
   1,2-Dianteisopentadecanoyl-sn-glycerol + ATP → ADP + H+ + 1,2-dianteisopentadecanoyl-sn-glycerol 3-phosphate (12-methyl-tetradecanoyl, anteiso-C15)  (cytosol)
   Genes: DH45_RS16390

121. isohexadecanoyl-Diacylglycerol kinase, EC 2.7.1.107
   1,2-Diisohexadecanoyl-sn-glycerol + ATP → ADP + H+ + 1,2-diisohexadecanoyl-sn-glycerol 3-phosphate (14-methyl-pentadecanoyl, iso-C16)  (cytosol)
   Genes: DH45_RS16390

122. isopentadecanoyl-Diacylglycerol kinase, EC 2.7.1.107
   1,2-Diisopentadecanoyl-sn-glycerol + ATP → ADP + H+ + 1,2-diisopentadecanoyl-sn-glycerol 3-phosphate (13-methyl-tetradecanoyl, iso-C15)  (cytosol)
   Genes: DH45_RS16390

123. isotetradecanoyl-Diacylglycerol kinase, EC 2.7.1.107
   1,2-Diisotetradecanoyl-sn-glycerol + ATP → ADP + H+ + 1,2-diisotetradecanoyl-sn-glycerol 3-phosphate (12-methyl-tridecanoyl, iso-C14)  (cytosol)
   Genes: DH45_RS16390

124. Lysophospholipase L1 (2-acylglycerophosphoethanolamine, n-C12:0), EC 3.1.1.5
   1-Acyl-sn-glycero-3-phosphoethanolamine (n-C12:0) + H2O → laurate + sn-Glycero-3-phosphoethanolamine + H+  (cytosol)
   Genes: DH45_RS14585 or DH45_RS17445

125. Glycerophosphodiester phosphodiesterase (Glycerophosphoethanolamine), EC 3.1.4.46
   sn-Glycero-3-phosphoethanolamine + H2O → Ethanolamine + Glycerol 3-phosphate + H+  (cytosol)
   Genes: (DH45_RS17190 or DH45_RS04220 or DH45_RS12615) or (DH45_RS11770 or DH45_RS08325)

126. Lysophospholipase L1 (2-acylglycerophosphoethanolamine, n-C14:0), EC 3.1.1.5
   1-Acyl-sn-glycero-3-phosphoethanolamine (n-C14:0) + H2O → sn-Glycero-3-phosphoethanolamine + H+ + tetradecanoate (n-C14:0)  (cytosol)
   Genes: DH45_RS14585 or DH45_RS17445

127. Lysophospholipase L1 (2-acylglycerophosphoethanolamine, n-C14:1), EC 3.1.1.5
   1-Acyl-sn-glycero-3-phosphoethanolamine (n-C14:1) + H2O → sn-Glycero-3-phosphoethanolamine + H+ + tetradecenoate (n-C14:1)  (cytosol)
   Genes: DH45_RS14585 or DH45_RS17445

128. Lysophospholipase L1 (2-acylglycerophosphoethanolamine, n-C16:0), EC 3.1.1.5
   1-Acyl-sn-glycero-3-phosphoethanolamine (n-C16:0) + H2O → sn-Glycero-3-phosphoethanolamine + H+ + Hexadecanoate (n-C16:0)  (cytosol)
   Genes: DH45_RS17445 or DH45_RS14585

129. Lysophospholipase L1 (2-acylglycerophosphoethanolamine, n-C16:1), EC 3.1.1.5
   1-Acyl-sn-glycero-3-phosphoethanolamine (n-C16:1) + H2O → sn-Glycero-3-phosphoethanolamine + H+ + Hexadecenoate (n-C16:1)  (cytosol)
   Genes: DH45_RS14585 or DH45_RS17445

130. Lysophospholipase L1 (2-acylglycerophosphoethanolamine, n-C18:0), EC 3.1.1.5
   1-Acyl-sn-glycero-3-phosphoethanolamine (n-C18:0) + H2O → sn-Glycero-3-phosphoethanolamine + H+ + octadecanoate (n-C18:0)  (cytosol)
   Genes: DH45_RS14585 or DH45_RS17445

131. Lysophospholipase L1 (2-acylglycerophosphoethanolamine, n-C18:1), EC 3.1.1.5
   1-Acyl-sn-glycero-3-phosphoethanolamine (n-C18:1) + H2O → sn-Glycero-3-phosphoethanolamine + H+ + octadecenoate (n-C18:1)  (cytosol)
   Genes: DH45_RS17445 or DH45_RS14585

132. Lysophospholipase L1 (2-acylglycerophosphoglycerol, n-C12:0), EC 3.1.1.5
   1-Acyl-sn-glycero-3-phosphoglycerol (n-C12:0) + H2O → laurate + Glycerophosphoglycerol + H+  (cytosol)
   Genes: DH45_RS17445 or DH45_RS14585

133. Glycerophosphodiester phosphodiesterase (Glycerophosphoglycerol), EC 3.1.4.46
   Glycerophosphoglycerol + H2O → Glycerol 3-phosphate + Glycerol + H+  (cytosol)
   Genes: (DH45_RS17190 or DH45_RS04220 or DH45_RS12615) or (DH45_RS08325 or DH45_RS11770)

134. Lysophospholipase L1 (2-acylglycerophosphoglycerol, n-C14:0), EC 3.1.1.5
   1-Acyl-sn-glycero-3-phosphoglycerol (n-C14:0) + H2O → Glycerophosphoglycerol + H+ + tetradecanoate (n-C14:0)  (cytosol)
   Genes: DH45_RS17445 or DH45_RS14585

135. Lysophospholipase L1 (2-acylglycerophosphoglycerol, n-C14:1), EC 3.1.1.5
   1-Acyl-sn-glycero-3-phosphoglycerol (n-C14:1) + H2O → Glycerophosphoglycerol + H+ + tetradecenoate (n-C14:1)  (cytosol)
   Genes: DH45_RS14585 or DH45_RS17445

136. Lysophospholipase L1 (2-acylglycerophosphoglycerol, n-C16:0), EC 3.1.1.5
   1-Acyl-sn-glycero-3-phosphoglycerol (n-C16:0) + H2O → Glycerophosphoglycerol + H+ + Hexadecanoate (n-C16:0)  (cytosol)
   Genes: DH45_RS17445 or DH45_RS14585

137. Lysophospholipase L1 (2-acylglycerophosphoglycerol, n-C16:1), EC 3.1.1.5
   1-Acyl-sn-glycero-3-phosphoglycerol (n-C16:1) + H2O → Glycerophosphoglycerol + H+ + Hexadecenoate (n-C16:1)  (cytosol)
   Genes: DH45_RS14585 or DH45_RS17445

138. Lysophospholipase L1 (2-acylglycerophosphoglycerol, n-C18:0), EC 3.1.1.5
   1-Acyl-sn-glycero-3-phosphoglycerol (n-C18:0) + H2O → Glycerophosphoglycerol + H+ + octadecanoate (n-C18:0)  (cytosol)
   Genes: DH45_RS17445 or DH45_RS14585

139. Lysophospholipase L1 (2-acylglycerophosphoglycerol, n-C18:1), EC 3.1.1.5
   1-Acyl-sn-glycero-3-phosphoglycerol (n-C18:1) + H2O → Glycerophosphoglycerol + H+ + octadecenoate (n-C18:1)  (cytosol)
   Genes: DH45_RS14585 or DH45_RS17445

140. Lysophospholipase L2 (2-acylglycerophosphotidate, n-C12:0), EC 3.1.1.5
   2-dodecanoyl-sn-glycerol 3-phosphate + H2O → laurate + Glycerol 3-phosphate + 2 H+  (cytosol)
   Genes: DH45_RS17445 or DH45_RS14585

141. Lysophospholipase L2 (2-acylglycerophosphotidate, n-C14:0), EC 3.1.1.5
   2-tetradecanoyl-sn-glycerol 3-phosphate + H2O → Glycerol 3-phosphate + 2 H+ + tetradecanoate (n-C14:0)  (cytosol)
   Genes: DH45_RS17445 or DH45_RS14585

142. Lysophospholipase L2 (2-acylglycerophosphotidate, n-C14:1), EC 3.1.1.5
   2-tetradec-7-enoyl-sn-glycerol 3-phosphate + H2O → Glycerol 3-phosphate + 2 H+ + tetradecenoate (n-C14:1)  (cytosol)
   Genes: DH45_RS17445 or DH45_RS14585

143. Lysophospholipase L2 (2-acylglycerophosphotidate, n-C16:0), EC 3.1.1.5
   2-hexadecanoyl-sn-glycerol 3-phosphate + H2O → Glycerol 3-phosphate + 2 H+ + Hexadecanoate (n-C16:0)  (cytosol)
   Genes: DH45_RS17445 or DH45_RS14585

144. Lysophospholipase L2 (2-acylglycerophosphotidate, n-C16:1), EC 3.1.1.5
   2-hexadec-9-enoyl-sn-glycerol 3-phosphate + H2O → Glycerol 3-phosphate + 2 H+ + Hexadecenoate (n-C16:1)  (cytosol)
   Genes: DH45_RS17445 or DH45_RS14585

145. Lysophospholipase L2 (2-acylglycerophosphotidate, n-C18:0), EC 3.1.1.5
   2-octadecanoyl-sn-glycerol 3-phosphate + H2O → Glycerol 3-phosphate + 2 H+ + octadecanoate (n-C18:0)  (cytosol)
   Genes: DH45_RS17445 or DH45_RS14585

146. Lysophospholipase L2 (2-acylglycerophosphotidate, n-C18:1), EC 3.1.1.5
   2-octadec-11-enoyl-sn-glycerol 3-phosphate + H2O → Glycerol 3-phosphate + 2 H+ + octadecenoate (n-C18:1)  (cytosol)
   Genes: DH45_RS17445 or DH45_RS14585

147. Lysophospholipase L2 (2-acylglycerophosphoethanolamine, n-C12:0), EC 3.1.1.5
   2-Acyl-sn-glycero-3-phosphoethanolamine (n-C12:0) + H2O → laurate + sn-Glycero-3-phosphoethanolamine + H+  (cytosol)
   Genes: DH45_RS14585 or DH45_RS17445

148. Lysophospholipase L2 (2-acylglycerophosphoethanolamine, n-C14:0), EC 3.1.1.5
   2-Acyl-sn-glycero-3-phosphoethanolamine (n-C14:0) + H2O → sn-Glycero-3-phosphoethanolamine + H+ + tetradecanoate (n-C14:0)  (cytosol)
   Genes: DH45_RS17445 or DH45_RS14585

149. Lysophospholipase L2 (2-acylglycerophosphoethanolamine, n-C14:1), EC 3.1.1.5
   2-Acyl-sn-glycero-3-phosphoethanolamine (n-C14:1) + H2O → sn-Glycero-3-phosphoethanolamine + H+ + tetradecenoate (n-C14:1)  (cytosol)
   Genes: DH45_RS14585 or DH45_RS17445

150. Lysophospholipase L2 (2-acylglycerophosphoethanolamine, n-C16:0), EC 3.1.1.5
   2-Acyl-sn-glycero-3-phosphoethanolamine (n-C16:0) + H2O → sn-Glycero-3-phosphoethanolamine + H+ + Hexadecanoate (n-C16:0)  (cytosol)
   Genes: DH45_RS17445 or DH45_RS14585

151. Lysophospholipase L2 (2-acylglycerophosphoethanolamine, n-C16:1), EC 3.1.1.5
   2-Acyl-sn-glycero-3-phosphoethanolamine (n-C16:1) + H2O → sn-Glycero-3-phosphoethanolamine + H+ + Hexadecenoate (n-C16:1)  (cytosol)
   Genes: DH45_RS14585 or DH45_RS17445

152. Lysophospholipase L2 (2-acylglycerophosphoethanolamine, n-C18:0), EC 3.1.1.5
   2-Acyl-sn-glycero-3-phosphoethanolamine (n-C18:0) + H2O → sn-Glycero-3-phosphoethanolamine + H+ + octadecanoate (n-C18:0)  (cytosol)
   Genes: DH45_RS14585 or DH45_RS17445

153. Lysophospholipase L2 (2-acylglycerophosphoethanolamine, n-C18:1), EC 3.1.1.5
   2-Acyl-sn-glycero-3-phosphoethanolamine (n-C18:1) + H2O → sn-Glycero-3-phosphoethanolamine + H+ + octadecenoate (n-C18:1)  (cytosol)
   Genes: DH45_RS17445 or DH45_RS14585

154. Lysophospholipase L2 (2-acylglycerophosphoglycerol, n-C12:0), EC 3.1.1.5
   2-Acyl-sn-glycero-3-phosphoglycerol (n-C12:0) + H2O → laurate + Glycerophosphoglycerol + H+  (cytosol)
   Genes: DH45_RS17445 or DH45_RS14585

155. Lysophospholipase L2 (2-acylglycerophosphoglycerol, n-C14:0), EC 3.1.1.5
   2-Acyl-sn-glycero-3-phosphoglycerol (n-C14:0) + H2O → Glycerophosphoglycerol + H+ + tetradecanoate (n-C14:0)  (cytosol)
   Genes: DH45_RS17445 or DH45_RS14585

156. Lysophospholipase L2 (2-acylglycerophosphoglycerol, n-C14:1), EC 3.1.1.5
   2-Acyl-sn-glycero-3-phosphoglycerol (n-C14:1) + H2O → Glycerophosphoglycerol + H+ + tetradecenoate (n-C14:1)  (cytosol)
   Genes: DH45_RS14585 or DH45_RS17445

157. Lysophospholipase L2 (2-acylglycerophosphoglycerol, n-C16:0), EC 3.1.1.5
   2-Acyl-sn-glycero-3-phosphoglycerol (n-C16:0) + H2O → Glycerophosphoglycerol + H+ + Hexadecanoate (n-C16:0)  (cytosol)
   Genes: DH45_RS17445 or DH45_RS14585

158. Lysophospholipase L2 (2-acylglycerophosphoglycerol, n-C16:1), EC 3.1.1.5
   2-Acyl-sn-glycero-3-phosphoglycerol (n-C16:1) + H2O → Glycerophosphoglycerol + H+ + Hexadecenoate (n-C16:1)  (cytosol)
   Genes: DH45_RS14585 or DH45_RS17445

159. Lysophospholipase L2 (2-acylglycerophosphoglycerol, n-C18:0), EC 3.1.1.5
   2-Acyl-sn-glycero-3-phosphoglycerol (n-C18:0) + H2O → Glycerophosphoglycerol + H+ + octadecanoate (n-C18:0)  (cytosol)
   Genes: DH45_RS14585 or DH45_RS17445

160. Lysophospholipase L2 (2-acylglycerophosphoglycerol, n-C18:1), EC 3.1.1.5
   2-Acyl-sn-glycero-3-phosphoglycerol (n-C18:1) + H2O → Glycerophosphoglycerol + H+ + octadecenoate (n-C18:1)  (cytosol)
   Genes: DH45_RS17445 or DH45_RS14585